Terpenoid backbone biosynthesis in Lacticaseibacillus paracasei subsp. paracasei 8700:2
Subsystem of Lactobacillus paracasei subsp. paracasei 8700:2 (Tjmoutinho/Lactobacillus), a genome-scale metabolic model of Lacticaseibacillus paracasei subsp. paracasei 8700:2. It holds 9 reactions and 10 genes.
The model file names no subsystems; reactions are grouped by the subsystem or pathway that their identifiers have in BiGG, VMH, KEGG or MetaCyc, so a group may be only a fragment of its pathway.

1. ATP:(R)-mevalonate 5-phosphotransferase (rxn01607_c), EC 2.7.1.36
   ATP + Mevalonic acid <-> ADP + H+ + 5-phosphomevalonate  (cytosol)
   Genes: 537973_._8_._peg_._14

2. ATP:(R)-5-phosphomevalonate phosphotransferase (rxn02322_c), EC 2.7.4.2
   ATP + H+ + 5-phosphomevalonate <-> ADP + 5-diphosphomevalonate  (cytosol)
   Genes: 537973_._8_._peg_._390

3. ATP:(R)-5-diphosphomevalonate carboxy-lyase (adding ATP; isopentenyl-diphosphate-forming) (rxn00829_c), EC 4.1.1.33
   ATP + 5-diphosphomevalonate -> ADP + Phosphate + CO2 + Isopentenyldiphosphate  (cytosol)
   Genes: 537973_._8_._peg_._13

4. trans,trans-Farnesyl-diphosphate:isopentenyl-diphosphate farnesyltranstransferase (rxn01486_c), EC 2.5.1.29
   Isopentenyldiphosphate + Farnesyldiphosphate -> PPi + H+ + Geranylgeranyl diphosphate  (cytosol)
   Genes: (537973_._8_._peg_._2173 or 537973_._8_._peg_._2303) or 537973_._8_._peg_._2302

5. Isopentenyl-diphosphate delta3-delta2-isomerase (rxn00830_c), EC 5.3.3.2
   Isopentenyldiphosphate <-> DMAPP  (cytosol)
   Genes: 537973_._8_._peg_._12

6. Dimethylallyl-diphosphate:isopentenyl-diphosphate (rxn01213_c), EC 2.5.1.1
   Isopentenyldiphosphate + DMAPP -> PPi + H+ + Geranyldiphosphate  (cytosol)
   Genes: 537973_._8_._peg_._670

7. Geranyl-diphosphate:isopentenyl-diphosphate geranyltrans-transferase (rxn01466_c), EC 2.5.1.10
   Isopentenyldiphosphate + Geranyldiphosphate -> PPi + H+ + Farnesyldiphosphate  (cytosol)
   Genes: 537973_._8_._peg_._670 or 537973_._8_._peg_._670

8. Undecaprenyl diphosphate synthase (rxn09345_c), EC 2.5.1.31
   8 Isopentenyldiphosphate + Farnesyldiphosphate <-> 8 PPi + 8 H+ + Bactoprenyl diphosphate  (cytosol)
   Genes: 537973_._8_._peg_._966

9. (R)-Mevalonate:NAD+ oxidoreductase (CoA-acetylating) (rxn01500_c), EC 1.1.1.88
   2 NAD + CoA + Mevalonic acid <-> 2 NADH + 2 H+ + HMG-CoA  (cytosol)
   Genes: 537973_._8_._peg_._815